One subsystem of gapfilled_cpd00010_c0 (C-CoMP-STC/GEM-mit1002), a genome-scale metabolic model of an organism or community that the file does not name: 17 reactions and 20 genes.
The model file names no subsystems; reactions are grouped by the subsystem or pathway that their identifiers have in BiGG, VMH, KEGG or MetaCyc, so a group may be only a fragment of its pathway.

1. acetyl-CoA:L-serine O-acetyltransferase, EC 2.3.1.30
   Acetyl-CoA + L-Serine -> CoA + O-Acetyl-L-serine  (cytosol)
   Genes: 148 or 1023 or 2707

2. O3-acetyl-L-serine:hydrogen-sulfide 2-amino-2-carboxyethyltransferase, EC 2.5.1.47, 2.5.1.65
   H2S + O-Acetyl-L-serine -> Acetate + L-Cysteine  (cytosol)
   Genes: 2152

3. L-Cysteine:2-oxoglutarate aminotransferase, EC 2.6.1.1, 2.6.1.3
   2-Oxoglutarate + L-Cysteine <-> L-Glutamate + Mercaptopyruvate  (cytosol)
   Genes: 2073 or 2183

4. 3-Sulfino-L-alanine:2-oxoglutarate aminotransferase, EC 2.6.1.1
   2-Oxoglutarate + 3-Sulfinoalanine <-> L-Glutamate + 3-Sulfinopyruvate  (cytosol)

5. O-Succinyl-L-homoserine succinate-lyase (adding cysteine), EC 2.5.1.48, 4.2.99.9
   L-Cysteine + O-Succinyl-L-homoserine <-> Succinate + H+ + (2R)-2-azaniumyl-4-{[(2R)-2-azaniumyl-2-carboxylatoethyl]sulfanyl}butanoate  (cytosol)
   Genes: 2180 or 3053

6. Methylthioadenosine methylthioribohydrolase, EC 3.2.2.16, 3.2.2.9
   H2O + 5-Methylthioadenosine <-> Adenine + 5-Methylthio-D-ribose  (cytosol)
   Genes: (3767 or 3037) and (3767 or 3037)

7. S-Adenosyl-L-homocysteine homocysteinylribohydrolase, EC 3.2.2.9
   H2O + S-Adenosyl-homocysteine <-> Adenine + S-Ribosylhomocysteine  (cytosol)
   Genes: 3767 or 3037

8. Acetyl-CoA:L-homoserine O-acetyltransferase, EC 2.3.1.31
   Acetyl-CoA + L-Homoserine -> CoA + O-Acetyl-L-homoserine  (cytosol)
   Genes: 1397

9. O-acetyl-L-homoserine acetate-lyase (L-homocysteine forming)
   H2S2O3 + O-Acetyl-L-homoserine + trdrd -> Acetate + H+ + Sulfite + Homocysteine + trdox  (cytosol)
   Genes: 2180 or 3053

10. 5-Methyltetrahydropteroyltri-L-glutamate:L-homocysteine S-methyltransferase, EC 2.1.1.14
   Homocysteine + 5-Methyltetrahydropteroyltri-L-glutamate <-> L-Methionine + Tetrahydropteroyltri-L-glutamate  (cytosol)
   Genes: 2265

11. ATP:L-methionine S-adenosyltransferase, EC 2.5.1.6
   H2O + ATP + L-Methionine -> Phosphate + PPi + S-Adenosyl-L-methionine + H+  (cytosol)
   Genes: 838

12. L-methionine:oxidized-thioredoxin S-oxidoreductase, EC 1.8.4.13, 1.8.4.14
   H2O + L-Methionine + trdox <-> L-Methionine S-oxide + trdrd  (cytosol)
   Genes: 1942 or 3315 or 2968

13. 5-Methyltetrahydrofolate:L-homocysteine S-methyltransferase, EC 2.1.1.13
   Homocysteine + 5-Methyltetrahydrofolate <-> L-Methionine + Tetrahydrofolate  (cytosol)
   Genes: 1086 or 1085

14. S-Adenosyl-L-homocysteine hydrolase, EC 3.3.1.1
   H2O + S-Adenosyl-homocysteine <-> Homocysteine + Adenosine  (cytosol)
   Genes: 3168

15. O-acetyl-L-homoserine:hydrogen sulfide S-(3-amino-3-carboxypropyl)transferase, EC 2.5.1.49, 4.2.99.10
   H2S + O-Acetyl-L-homoserine -> Acetate + Homocysteine  (cytosol)
   Genes: 2180 or 3053

16. Succinyl-CoA:L-homoserine O-succinyltransferase, EC 2.3.1.46
   Succinyl-CoA + L-Homoserine -> CoA + O-Succinyl-L-homoserine  (cytosol)
   Genes: 1084

17. O4-succinyl-L-homoserine:hydrogen sulfide S-(3-amino-3-carboxypropyl)transferase, EC 2.5.1.-, 2.5.1.48
   H2S + O-Succinyl-L-homoserine -> Succinate + Homocysteine  (cytosol)
   Genes: 2180 or 3053

Subsystem: Cysteine and methionine metabolism